Model Exported from COBRA Toolbox (emilpaulitz/PCM): MetaCyc:1,4-dihydroxy-2-naphthoate biosynthesis II (plants)
Organism: an organism or community that the file does not name
10 reactions and 3 genes.

1. 4-(2-carboxyphenyl)-4-oxobutanoyl-CoA dehydratase (cyclizing) (R07263), EC 4.1.3.36
   2-Succinylbenzoyl-CoA + 0.447201 prot_standard → H2O, water + 1,4-Dihydroxy-2-naphthoyl-CoA  (chloroplast)
   Note: Evidence and GPR from Uniprot or BRENDA

2. 1,4-dihydroxy-2-naphthoyl-CoA hydrolase (R07262), EC 3.1.2.28
   H2O, water + 1,4-Dihydroxy-2-naphthoyl-CoA + 0.447201 prot_standard → 4 H+, proton + 1,4-Dihydroxy-2-naphthoate + CoA  (chloroplast)

3. chorismate hydroxymutase (R01717_EXP_1), EC 5.4.4.2
   2 H+, proton + Chorismate + 2.85024 prot_Q9M9V6 → Isochorismate  (chloroplast)
   Genes: At1g18870

4. chorismate hydroxymutase (reversible) (R01717_REV_EXP_1), EC 5.4.4.2
   Isochorismate + 9.62747 prot_Q9M9V6 → 2 H+, proton + Chorismate  (chloroplast)
   Genes: At1g18870

5. chorismate hydroxymutase (R01717_EXP_2), EC 5.4.4.2
   2 H+, proton + Chorismate + 2.85887 prot_Q9S7H8 → Isochorismate  (chloroplast)
   Genes: At1g74710

6. chorismate hydroxymutase (reversible) (R01717_REV_EXP_2), EC 5.4.4.2
   Isochorismate + 9.65664 prot_Q9S7H8 → 2 H+, proton + Chorismate  (chloroplast)
   Genes: At1g74710

7. 1,4-dihydroxy-2-naphthoyl-CoA hydrolase (reversible) (R07262_REV), EC 3.1.2.28
   4 H+, proton + 1,4-Dihydroxy-2-naphthoate + CoA + 0.447201 prot_standard → H2O, water + 1,4-Dihydroxy-2-naphthoyl-CoA  (chloroplast)

8. 2-succinyl-5-enolpyruvyl-6-hydroxy-3-cyclohexene-1-carboxylate synthase (R08165), EC 2.2.1.9
   alpha-Ketoglutarate, 2-Oxoglutarate + 2 H+, proton + Isochorismate + 1056.57 prot_Q15KI9 → 2-Succinyl-5-enolpyruvyl-6-hydroxy-3-cyclohexene-1-carboxylate + CO2, carbon dioxide  (chloroplast)
   Genes: At1g68890/At1g68900
   Note: Imported from aragem model, gpr from Uniprot

9. 2-succinyl-6-hydroxy-2,4-cyclohexadiene-1-carboxylate synthase (R08166), EC 4.2.99.20
   2-Succinyl-5-enolpyruvyl-6-hydroxy-3-cyclohexene-1-carboxylate + 0.316337 prot_Q15KI9 → Pyruvate + H+, proton + (1R,6R)-6-Hydroxy-2-succinylcyclohexa-2,4-diene-1-carboxylate  (chloroplast)
   Genes: At1g68890/At1g68900
   Note: Imported from aragem model, gpr from Uniprot

10. (1R,6R)-6-hydroxy-2-succinylcyclohexa-2,4-diene-1-carboxylate hydrolyase (2-succinylbenzoate-forming) (R04031), EC 4.2.1.113
   (1R,6R)-6-Hydroxy-2-succinylcyclohexa-2,4-diene-1-carboxylate + 0.433019 prot_Q15KI9 → H2O, water + 2-Succinylbenzoate  (chloroplast)
   Genes: At1g68890/At1g68900
   Note: Imported from aragem model, gpr from Uniprot

Genes: At1g18870, At1g74710, At1g68890/At1g68900